One subsystem of EMBL GEMs Bordetella genomosp 13 AU7206, a genome-scale metabolic model of Bordetella genomosp 13 AU7206: 5 reactions and 5 genes.
The model file names no subsystems; reactions are grouped by the subsystem or pathway that their identifiers have in BiGG, VMH, KEGG or MetaCyc, so a group may be only a fragment of its pathway.

1. Protocatechuate 3 4 dioxygenase, EC 1.13.11.3
   O2 + 3,4-Dihydroxybenzoate → 2 H+ + Cis,cis-Butadiene-1,2,4-tricarboxylate  (cytosol)

2. MUCCY kt, EC 5.5.1.2
   H+ + Cis,cis-Butadiene-1,2,4-tricarboxylate → 4-Carboxymuconolactone  (cytosol)
   Genes: WP_086077976.1

3. 4CMLCL kt, EC 4.1.1.44
   H+ + 4-Carboxymuconolactone → CO2 + 5-Oxo-4,5-dihydrofuran-2-acetate  (cytosol)
   Genes: WP_086078920.1

4. 3-oxoadipate enol-lactone hydrolase, EC 3.1.1.24
   H2O + 5-Oxo-4,5-dihydrofuran-2-acetate → H+ + 3-Oxoadipate  (cytosol)
   Genes: WP_086079663.1

5. 3-oxoadipate CoA-transferase, EC 2.8.3.6
   Succinyl-CoA + 3-Oxoadipate → 3-Oxoadipyl-CoA + Succinate  (cytosol)
   Genes: WP_086080434.1 and WP_086080435.1

Genes: WP_086080434.1, WP_086080435.1, WP_086078920.1, WP_086077976.1, WP_086079663.1

Subsystem: Aromatic Compounds Degradation, B Ketoadipate pathway